ecModel (SysBioChalmers/EnzymeConstrained_humanModels): Beta oxidation of even-chain fatty acids (mitochondrial) (part 2 of 2)
Organism: Homo sapiens
340 reactions and 13 genes.

172. (No11)
   2.8637e-08 prot_Q9H845 [extracellular] + pmet_HMR_3416 [mitochondria] => 11 acetyl-CoA [mitochondria] + 9 FADH2 [mitochondria] + 10 H+ [mitochondria] + 10 NADH [mitochondria]
   Genes: ACAD9

173. (arm)
   (7Z,10Z,13Z,16Z)-docosatetraenoyl-CoA + 10 CoA + 6 FAD + 10 H2O + 10 NAD+ => pmet_HMR_3421  (mitochondria)
   Genes: ACAA1 or HSD17B10 or ACADVL or HADHA or ACADL or ACADM or ECHS1 or HADHB or HADH or ACAA2 or ACAD9

174. (No1)
   1.8769e-05 prot_P09110 [extracellular] + pmet_HMR_3421 [mitochondria] => 11 acetyl-CoA [mitochondria] + 6 FADH2 [mitochondria] + 10 H+ [mitochondria] + 10 NADH [mitochondria]
   Genes: ACAA1

175. (No2)
   1.5288e-06 prot_Q99714 [extracellular] + pmet_HMR_3421 [mitochondria] => 11 acetyl-CoA [mitochondria] + 6 FADH2 [mitochondria] + 10 H+ [mitochondria] + 10 NADH [mitochondria]
   Genes: HSD17B10

176. (No3)
   6.825e-06 prot_P49748 [extracellular] + pmet_HMR_3421 [mitochondria] => 11 acetyl-CoA [mitochondria] + 6 FADH2 [mitochondria] + 10 H+ [mitochondria] + 10 NADH [mitochondria]
   Genes: ACADVL

177. (No4)
   2.3837e-06 prot_P40939 [extracellular] + pmet_HMR_3421 [mitochondria] => 11 acetyl-CoA [mitochondria] + 6 FADH2 [mitochondria] + 10 H+ [mitochondria] + 10 NADH [mitochondria]
   Genes: HADHA

178. (No5)
   0.00012346 prot_P28330 [extracellular] + pmet_HMR_3421 [mitochondria] => 11 acetyl-CoA [mitochondria] + 6 FADH2 [mitochondria] + 10 H+ [mitochondria] + 10 NADH [mitochondria]
   Genes: ACADL

179. (No6)
   1.4468e-05 prot_P11310 [extracellular] + pmet_HMR_3421 [mitochondria] => 11 acetyl-CoA [mitochondria] + 6 FADH2 [mitochondria] + 10 H+ [mitochondria] + 10 NADH [mitochondria]
   Genes: ACADM

180. (No7)
   4.9017e-08 prot_P30084 [extracellular] + pmet_HMR_3421 [mitochondria] => 11 acetyl-CoA [mitochondria] + 6 FADH2 [mitochondria] + 10 H+ [mitochondria] + 10 NADH [mitochondria]
   Genes: ECHS1

181. (No8)
   1.8769e-05 prot_P55084 [extracellular] + pmet_HMR_3421 [mitochondria] => 11 acetyl-CoA [mitochondria] + 6 FADH2 [mitochondria] + 10 H+ [mitochondria] + 10 NADH [mitochondria]
   Genes: HADHB

182. (No9)
   1.5288e-06 prot_Q16836 [extracellular] + pmet_HMR_3421 [mitochondria] => 11 acetyl-CoA [mitochondria] + 6 FADH2 [mitochondria] + 10 H+ [mitochondria] + 10 NADH [mitochondria]
   Genes: HADH

183. (No10)
   1.8769e-05 prot_P42765 [extracellular] + pmet_HMR_3421 [mitochondria] => 11 acetyl-CoA [mitochondria] + 6 FADH2 [mitochondria] + 10 H+ [mitochondria] + 10 NADH [mitochondria]
   Genes: ACAA2

184. (No11)
   2.8637e-08 prot_Q9H845 [extracellular] + pmet_HMR_3421 [mitochondria] => 11 acetyl-CoA [mitochondria] + 6 FADH2 [mitochondria] + 10 H+ [mitochondria] + 10 NADH [mitochondria]
   Genes: ACAD9

185. (arm)
   (4Z,7Z,10Z,13Z,16Z)-docosapentaenoyl-CoA + 10 CoA + 5 FAD + 10 H2O + 10 NAD+ => pmet_HMR_3422  (mitochondria)
   Genes: ACAA1 or HSD17B10 or ACADVL or HADHA or ACADL or ACADM or ECHS1 or HADHB or HADH or ACAA2 or ACAD9

186. (No1)
   1.8769e-05 prot_P09110 [extracellular] + pmet_HMR_3422 [mitochondria] => 11 acetyl-CoA [mitochondria] + 5 FADH2 [mitochondria] + 10 H+ [mitochondria] + 10 NADH [mitochondria]
   Genes: ACAA1

187. (No2)
   1.5288e-06 prot_Q99714 [extracellular] + pmet_HMR_3422 [mitochondria] => 11 acetyl-CoA [mitochondria] + 5 FADH2 [mitochondria] + 10 H+ [mitochondria] + 10 NADH [mitochondria]
   Genes: HSD17B10

188. (No3)
   6.825e-06 prot_P49748 [extracellular] + pmet_HMR_3422 [mitochondria] => 11 acetyl-CoA [mitochondria] + 5 FADH2 [mitochondria] + 10 H+ [mitochondria] + 10 NADH [mitochondria]
   Genes: ACADVL

189. (No4)
   2.3837e-06 prot_P40939 [extracellular] + pmet_HMR_3422 [mitochondria] => 11 acetyl-CoA [mitochondria] + 5 FADH2 [mitochondria] + 10 H+ [mitochondria] + 10 NADH [mitochondria]
   Genes: HADHA

190. (No5)
   0.00012346 prot_P28330 [extracellular] + pmet_HMR_3422 [mitochondria] => 11 acetyl-CoA [mitochondria] + 5 FADH2 [mitochondria] + 10 H+ [mitochondria] + 10 NADH [mitochondria]
   Genes: ACADL

191. (No6)
   1.4468e-05 prot_P11310 [extracellular] + pmet_HMR_3422 [mitochondria] => 11 acetyl-CoA [mitochondria] + 5 FADH2 [mitochondria] + 10 H+ [mitochondria] + 10 NADH [mitochondria]
   Genes: ACADM

192. (No7)
   4.9017e-08 prot_P30084 [extracellular] + pmet_HMR_3422 [mitochondria] => 11 acetyl-CoA [mitochondria] + 5 FADH2 [mitochondria] + 10 H+ [mitochondria] + 10 NADH [mitochondria]
   Genes: ECHS1

193. (No8)
   1.8769e-05 prot_P55084 [extracellular] + pmet_HMR_3422 [mitochondria] => 11 acetyl-CoA [mitochondria] + 5 FADH2 [mitochondria] + 10 H+ [mitochondria] + 10 NADH [mitochondria]
   Genes: HADHB

194. (No9)
   1.5288e-06 prot_Q16836 [extracellular] + pmet_HMR_3422 [mitochondria] => 11 acetyl-CoA [mitochondria] + 5 FADH2 [mitochondria] + 10 H+ [mitochondria] + 10 NADH [mitochondria]
   Genes: HADH

195. (No10)
   1.8769e-05 prot_P42765 [extracellular] + pmet_HMR_3422 [mitochondria] => 11 acetyl-CoA [mitochondria] + 5 FADH2 [mitochondria] + 10 H+ [mitochondria] + 10 NADH [mitochondria]
   Genes: ACAA2

196. (No11)
   2.8637e-08 prot_Q9H845 [extracellular] + pmet_HMR_3422 [mitochondria] => 11 acetyl-CoA [mitochondria] + 5 FADH2 [mitochondria] + 10 H+ [mitochondria] + 10 NADH [mitochondria]
   Genes: ACAD9

197. (arm)
   (11Z,14Z)-eicosadienoyl-CoA + 9 CoA + 7 FAD + 9 H2O + 9 NAD+ => pmet_HMR_3423  (mitochondria)
   Genes: ACAA1 or HSD17B10 or ACADVL or HADHA or ACADL or ACADM or ECHS1 or HADHB or HADH or ACAA2 or ACAD9

198. (No1)
   1.8769e-05 prot_P09110 [extracellular] + pmet_HMR_3423 [mitochondria] => 10 acetyl-CoA [mitochondria] + 7 FADH2 [mitochondria] + 9 H+ [mitochondria] + 9 NADH [mitochondria]
   Genes: ACAA1

199. (No2)
   1.3759e-06 prot_Q99714 [extracellular] + pmet_HMR_3423 [mitochondria] => 10 acetyl-CoA [mitochondria] + 7 FADH2 [mitochondria] + 9 H+ [mitochondria] + 9 NADH [mitochondria]
   Genes: HSD17B10

200. (No3)
   6.825e-06 prot_P49748 [extracellular] + pmet_HMR_3423 [mitochondria] => 10 acetyl-CoA [mitochondria] + 7 FADH2 [mitochondria] + 9 H+ [mitochondria] + 9 NADH [mitochondria]
   Genes: ACADVL

201. (No4)
   2.3837e-06 prot_P40939 [extracellular] + pmet_HMR_3423 [mitochondria] => 10 acetyl-CoA [mitochondria] + 7 FADH2 [mitochondria] + 9 H+ [mitochondria] + 9 NADH [mitochondria]
   Genes: HADHA

202. (No5)
   0.00012346 prot_P28330 [extracellular] + pmet_HMR_3423 [mitochondria] => 10 acetyl-CoA [mitochondria] + 7 FADH2 [mitochondria] + 9 H+ [mitochondria] + 9 NADH [mitochondria]
   Genes: ACADL

203. (No6)
   1.4468e-05 prot_P11310 [extracellular] + pmet_HMR_3423 [mitochondria] => 10 acetyl-CoA [mitochondria] + 7 FADH2 [mitochondria] + 9 H+ [mitochondria] + 9 NADH [mitochondria]
   Genes: ACADM

204. (No7)
   4.9017e-08 prot_P30084 [extracellular] + pmet_HMR_3423 [mitochondria] => 10 acetyl-CoA [mitochondria] + 7 FADH2 [mitochondria] + 9 H+ [mitochondria] + 9 NADH [mitochondria]
   Genes: ECHS1

205. (No8)
   1.8769e-05 prot_P55084 [extracellular] + pmet_HMR_3423 [mitochondria] => 10 acetyl-CoA [mitochondria] + 7 FADH2 [mitochondria] + 9 H+ [mitochondria] + 9 NADH [mitochondria]
   Genes: HADHB

206. (No9)
   1.3759e-06 prot_Q16836 [extracellular] + pmet_HMR_3423 [mitochondria] => 10 acetyl-CoA [mitochondria] + 7 FADH2 [mitochondria] + 9 H+ [mitochondria] + 9 NADH [mitochondria]
   Genes: HADH

207. (No10)
   1.8769e-05 prot_P42765 [extracellular] + pmet_HMR_3423 [mitochondria] => 10 acetyl-CoA [mitochondria] + 7 FADH2 [mitochondria] + 9 H+ [mitochondria] + 9 NADH [mitochondria]
   Genes: ACAA2

208. (No11)
   2.8637e-08 prot_Q9H845 [extracellular] + pmet_HMR_3423 [mitochondria] => 10 acetyl-CoA [mitochondria] + 7 FADH2 [mitochondria] + 9 H+ [mitochondria] + 9 NADH [mitochondria]
   Genes: ACAD9

209. (arm)
   (13Z,16Z)-docosadienoyl-CoA + 10 CoA + 8 FAD + 10 H2O + 10 NAD+ => pmet_HMR_3424  (mitochondria)
   Genes: ACAA1 or HSD17B10 or ACADVL or HADHA or ACADL or ACADM or ECHS1 or HADHB or HADH or ACAA2 or ACAD9

210. (No1)
   1.8769e-05 prot_P09110 [extracellular] + pmet_HMR_3424 [mitochondria] => 11 acetyl-CoA [mitochondria] + 8 FADH2 [mitochondria] + 10 H+ [mitochondria] + 10 NADH [mitochondria]
   Genes: ACAA1

211. (No2)
   1.5288e-06 prot_Q99714 [extracellular] + pmet_HMR_3424 [mitochondria] => 11 acetyl-CoA [mitochondria] + 8 FADH2 [mitochondria] + 10 H+ [mitochondria] + 10 NADH [mitochondria]
   Genes: HSD17B10

212. (No3)
   6.825e-06 prot_P49748 [extracellular] + pmet_HMR_3424 [mitochondria] => 11 acetyl-CoA [mitochondria] + 8 FADH2 [mitochondria] + 10 H+ [mitochondria] + 10 NADH [mitochondria]
   Genes: ACADVL

213. (No4)
   2.3837e-06 prot_P40939 [extracellular] + pmet_HMR_3424 [mitochondria] => 11 acetyl-CoA [mitochondria] + 8 FADH2 [mitochondria] + 10 H+ [mitochondria] + 10 NADH [mitochondria]
   Genes: HADHA

214. (No5)
   0.00012346 prot_P28330 [extracellular] + pmet_HMR_3424 [mitochondria] => 11 acetyl-CoA [mitochondria] + 8 FADH2 [mitochondria] + 10 H+ [mitochondria] + 10 NADH [mitochondria]
   Genes: ACADL

215. (No6)
   1.4468e-05 prot_P11310 [extracellular] + pmet_HMR_3424 [mitochondria] => 11 acetyl-CoA [mitochondria] + 8 FADH2 [mitochondria] + 10 H+ [mitochondria] + 10 NADH [mitochondria]
   Genes: ACADM

216. (No7)
   4.9017e-08 prot_P30084 [extracellular] + pmet_HMR_3424 [mitochondria] => 11 acetyl-CoA [mitochondria] + 8 FADH2 [mitochondria] + 10 H+ [mitochondria] + 10 NADH [mitochondria]
   Genes: ECHS1

217. (No8)
   1.8769e-05 prot_P55084 [extracellular] + pmet_HMR_3424 [mitochondria] => 11 acetyl-CoA [mitochondria] + 8 FADH2 [mitochondria] + 10 H+ [mitochondria] + 10 NADH [mitochondria]
   Genes: HADHB

218. (No9)
   1.5288e-06 prot_Q16836 [extracellular] + pmet_HMR_3424 [mitochondria] => 11 acetyl-CoA [mitochondria] + 8 FADH2 [mitochondria] + 10 H+ [mitochondria] + 10 NADH [mitochondria]
   Genes: HADH

219. (No10)
   1.8769e-05 prot_P42765 [extracellular] + pmet_HMR_3424 [mitochondria] => 11 acetyl-CoA [mitochondria] + 8 FADH2 [mitochondria] + 10 H+ [mitochondria] + 10 NADH [mitochondria]
   Genes: ACAA2

220. (No11)
   2.8637e-08 prot_Q9H845 [extracellular] + pmet_HMR_3424 [mitochondria] => 11 acetyl-CoA [mitochondria] + 8 FADH2 [mitochondria] + 10 H+ [mitochondria] + 10 NADH [mitochondria]
   Genes: ACAD9

221. (arm)
   10,13,16-docosatrienoyl-CoA + 10 CoA + 7 FAD + 10 H2O + 10 NAD+ => pmet_HMR_3425  (mitochondria)
   Genes: ACAA1 or HSD17B10 or ACADVL or HADHA or ACADL or ACADM or ECHS1 or HADHB or HADH or ACAA2 or ACAD9

222. (No1)
   1.8769e-05 prot_P09110 [extracellular] + pmet_HMR_3425 [mitochondria] => 11 acetyl-CoA [mitochondria] + 7 FADH2 [mitochondria] + 10 H+ [mitochondria] + 10 NADH [mitochondria]
   Genes: ACAA1

223. (No2)
   1.5288e-06 prot_Q99714 [extracellular] + pmet_HMR_3425 [mitochondria] => 11 acetyl-CoA [mitochondria] + 7 FADH2 [mitochondria] + 10 H+ [mitochondria] + 10 NADH [mitochondria]
   Genes: HSD17B10

224. (No3)
   6.825e-06 prot_P49748 [extracellular] + pmet_HMR_3425 [mitochondria] => 11 acetyl-CoA [mitochondria] + 7 FADH2 [mitochondria] + 10 H+ [mitochondria] + 10 NADH [mitochondria]
   Genes: ACADVL

225. (No4)
   2.3837e-06 prot_P40939 [extracellular] + pmet_HMR_3425 [mitochondria] => 11 acetyl-CoA [mitochondria] + 7 FADH2 [mitochondria] + 10 H+ [mitochondria] + 10 NADH [mitochondria]
   Genes: HADHA

226. (No5)
   0.00012346 prot_P28330 [extracellular] + pmet_HMR_3425 [mitochondria] => 11 acetyl-CoA [mitochondria] + 7 FADH2 [mitochondria] + 10 H+ [mitochondria] + 10 NADH [mitochondria]
   Genes: ACADL

227. (No6)
   1.4468e-05 prot_P11310 [extracellular] + pmet_HMR_3425 [mitochondria] => 11 acetyl-CoA [mitochondria] + 7 FADH2 [mitochondria] + 10 H+ [mitochondria] + 10 NADH [mitochondria]
   Genes: ACADM

228. (No7)
   4.9017e-08 prot_P30084 [extracellular] + pmet_HMR_3425 [mitochondria] => 11 acetyl-CoA [mitochondria] + 7 FADH2 [mitochondria] + 10 H+ [mitochondria] + 10 NADH [mitochondria]
   Genes: ECHS1

229. (No8)
   1.8769e-05 prot_P55084 [extracellular] + pmet_HMR_3425 [mitochondria] => 11 acetyl-CoA [mitochondria] + 7 FADH2 [mitochondria] + 10 H+ [mitochondria] + 10 NADH [mitochondria]
   Genes: HADHB

230. (No9)
   1.5288e-06 prot_Q16836 [extracellular] + pmet_HMR_3425 [mitochondria] => 11 acetyl-CoA [mitochondria] + 7 FADH2 [mitochondria] + 10 H+ [mitochondria] + 10 NADH [mitochondria]
   Genes: HADH

231. (No10)
   1.8769e-05 prot_P42765 [extracellular] + pmet_HMR_3425 [mitochondria] => 11 acetyl-CoA [mitochondria] + 7 FADH2 [mitochondria] + 10 H+ [mitochondria] + 10 NADH [mitochondria]
   Genes: ACAA2

232. (No11)
   2.8637e-08 prot_Q9H845 [extracellular] + pmet_HMR_3425 [mitochondria] => 11 acetyl-CoA [mitochondria] + 7 FADH2 [mitochondria] + 10 H+ [mitochondria] + 10 NADH [mitochondria]
   Genes: ACAD9

233. (arm)
   8 CoA + 5 FAD + 8 H2O + linolenoyl-CoA + 8 NAD+ => pmet_HMR_3426  (mitochondria)
   Genes: ACAA1 or HSD17B10 or ACADVL or HADHA or ACADL or ACADM or ECHS1 or HADHB or HADH or ACAA2 or ACAD9

234. (No1)
   1.8769e-05 prot_P09110 [extracellular] + pmet_HMR_3426 [mitochondria] => 9 acetyl-CoA [mitochondria] + 5 FADH2 [mitochondria] + 8 H+ [mitochondria] + 8 NADH [mitochondria]
   Genes: ACAA1

235. (No2)
   1.223e-06 prot_Q99714 [extracellular] + pmet_HMR_3426 [mitochondria] => 9 acetyl-CoA [mitochondria] + 5 FADH2 [mitochondria] + 8 H+ [mitochondria] + 8 NADH [mitochondria]
   Genes: HSD17B10

236. (No3)
   6.825e-06 prot_P49748 [extracellular] + pmet_HMR_3426 [mitochondria] => 9 acetyl-CoA [mitochondria] + 5 FADH2 [mitochondria] + 8 H+ [mitochondria] + 8 NADH [mitochondria]
   Genes: ACADVL

237. (No4)
   2.3837e-06 prot_P40939 [extracellular] + pmet_HMR_3426 [mitochondria] => 9 acetyl-CoA [mitochondria] + 5 FADH2 [mitochondria] + 8 H+ [mitochondria] + 8 NADH [mitochondria]
   Genes: HADHA

238. (No5)
   0.00012346 prot_P28330 [extracellular] + pmet_HMR_3426 [mitochondria] => 9 acetyl-CoA [mitochondria] + 5 FADH2 [mitochondria] + 8 H+ [mitochondria] + 8 NADH [mitochondria]
   Genes: ACADL

239. (No6)
   1.4468e-05 prot_P11310 [extracellular] + pmet_HMR_3426 [mitochondria] => 9 acetyl-CoA [mitochondria] + 5 FADH2 [mitochondria] + 8 H+ [mitochondria] + 8 NADH [mitochondria]
   Genes: ACADM

240. (No7)
   4.9017e-08 prot_P30084 [extracellular] + pmet_HMR_3426 [mitochondria] => 9 acetyl-CoA [mitochondria] + 5 FADH2 [mitochondria] + 8 H+ [mitochondria] + 8 NADH [mitochondria]
   Genes: ECHS1

241. (No8)
   1.8769e-05 prot_P55084 [extracellular] + pmet_HMR_3426 [mitochondria] => 9 acetyl-CoA [mitochondria] + 5 FADH2 [mitochondria] + 8 H+ [mitochondria] + 8 NADH [mitochondria]
   Genes: HADHB

242. (No9)
   1.223e-06 prot_Q16836 [extracellular] + pmet_HMR_3426 [mitochondria] => 9 acetyl-CoA [mitochondria] + 5 FADH2 [mitochondria] + 8 H+ [mitochondria] + 8 NADH [mitochondria]
   Genes: HADH

243. (No10)
   1.8769e-05 prot_P42765 [extracellular] + pmet_HMR_3426 [mitochondria] => 9 acetyl-CoA [mitochondria] + 5 FADH2 [mitochondria] + 8 H+ [mitochondria] + 8 NADH [mitochondria]
   Genes: ACAA2

244. (No11)
   2.8637e-08 prot_Q9H845 [extracellular] + pmet_HMR_3426 [mitochondria] => 9 acetyl-CoA [mitochondria] + 5 FADH2 [mitochondria] + 8 H+ [mitochondria] + 8 NADH [mitochondria]
   Genes: ACAD9

245. (arm)
   (6Z,9Z,12Z,15Z)-octadecatetraenoyl-CoA + 8 CoA + 4 FAD + 8 H2O + 8 NAD+ => pmet_HMR_9719  (mitochondria)
   Genes: ACAA1 or HSD17B10 or ACADVL or HADHA or ACADL or ACADM or ECHS1 or HADHB or HADH or ACAA2 or ACAD9

246. (No1)
   1.8769e-05 prot_P09110 [extracellular] + pmet_HMR_9719 [mitochondria] => 9 acetyl-CoA [mitochondria] + 4 FADH2 [mitochondria] + 8 H+ [mitochondria] + 8 NADH [mitochondria]
   Genes: ACAA1

247. (No2)
   1.223e-06 prot_Q99714 [extracellular] + pmet_HMR_9719 [mitochondria] => 9 acetyl-CoA [mitochondria] + 4 FADH2 [mitochondria] + 8 H+ [mitochondria] + 8 NADH [mitochondria]
   Genes: HSD17B10

248. (No3)
   6.825e-06 prot_P49748 [extracellular] + pmet_HMR_9719 [mitochondria] => 9 acetyl-CoA [mitochondria] + 4 FADH2 [mitochondria] + 8 H+ [mitochondria] + 8 NADH [mitochondria]
   Genes: ACADVL

249. (No4)
   2.3837e-06 prot_P40939 [extracellular] + pmet_HMR_9719 [mitochondria] => 9 acetyl-CoA [mitochondria] + 4 FADH2 [mitochondria] + 8 H+ [mitochondria] + 8 NADH [mitochondria]
   Genes: HADHA

250. (No5)
   0.00012346 prot_P28330 [extracellular] + pmet_HMR_9719 [mitochondria] => 9 acetyl-CoA [mitochondria] + 4 FADH2 [mitochondria] + 8 H+ [mitochondria] + 8 NADH [mitochondria]
   Genes: ACADL

251. (No6)
   1.4468e-05 prot_P11310 [extracellular] + pmet_HMR_9719 [mitochondria] => 9 acetyl-CoA [mitochondria] + 4 FADH2 [mitochondria] + 8 H+ [mitochondria] + 8 NADH [mitochondria]
   Genes: ACADM

252. (No7)
   4.9017e-08 prot_P30084 [extracellular] + pmet_HMR_9719 [mitochondria] => 9 acetyl-CoA [mitochondria] + 4 FADH2 [mitochondria] + 8 H+ [mitochondria] + 8 NADH [mitochondria]
   Genes: ECHS1

253. (No8)
   1.8769e-05 prot_P55084 [extracellular] + pmet_HMR_9719 [mitochondria] => 9 acetyl-CoA [mitochondria] + 4 FADH2 [mitochondria] + 8 H+ [mitochondria] + 8 NADH [mitochondria]
   Genes: HADHB

254. (No9)
   1.223e-06 prot_Q16836 [extracellular] + pmet_HMR_9719 [mitochondria] => 9 acetyl-CoA [mitochondria] + 4 FADH2 [mitochondria] + 8 H+ [mitochondria] + 8 NADH [mitochondria]
   Genes: HADH

255. (No10)
   1.8769e-05 prot_P42765 [extracellular] + pmet_HMR_9719 [mitochondria] => 9 acetyl-CoA [mitochondria] + 4 FADH2 [mitochondria] + 8 H+ [mitochondria] + 8 NADH [mitochondria]
   Genes: ACAA2

256. (No11)
   2.8637e-08 prot_Q9H845 [extracellular] + pmet_HMR_9719 [mitochondria] => 9 acetyl-CoA [mitochondria] + 4 FADH2 [mitochondria] + 8 H+ [mitochondria] + 8 NADH [mitochondria]
   Genes: ACAD9

257. (arm)
   (8Z,11Z,14Z,17Z)-eicosatetraenoyl-CoA + 9 CoA + 5 FAD + 9 H2O + 9 NAD+ => pmet_HMR_3427  (mitochondria)
   Genes: ACAA1 or HSD17B10 or ACADVL or HADHA or ACADL or ACADM or ECHS1 or HADHB or HADH or ACAA2 or ACAD9

258. (No1)
   1.8769e-05 prot_P09110 [extracellular] + pmet_HMR_3427 [mitochondria] => 10 acetyl-CoA [mitochondria] + 5 FADH2 [mitochondria] + 9 H+ [mitochondria] + 9 NADH [mitochondria]
   Genes: ACAA1

259. (No2)
   1.3759e-06 prot_Q99714 [extracellular] + pmet_HMR_3427 [mitochondria] => 10 acetyl-CoA [mitochondria] + 5 FADH2 [mitochondria] + 9 H+ [mitochondria] + 9 NADH [mitochondria]
   Genes: HSD17B10

260. (No3)
   6.825e-06 prot_P49748 [extracellular] + pmet_HMR_3427 [mitochondria] => 10 acetyl-CoA [mitochondria] + 5 FADH2 [mitochondria] + 9 H+ [mitochondria] + 9 NADH [mitochondria]
   Genes: ACADVL

261. (No4)
   2.3837e-06 prot_P40939 [extracellular] + pmet_HMR_3427 [mitochondria] => 10 acetyl-CoA [mitochondria] + 5 FADH2 [mitochondria] + 9 H+ [mitochondria] + 9 NADH [mitochondria]
   Genes: HADHA

262. (No5)
   0.00012346 prot_P28330 [extracellular] + pmet_HMR_3427 [mitochondria] => 10 acetyl-CoA [mitochondria] + 5 FADH2 [mitochondria] + 9 H+ [mitochondria] + 9 NADH [mitochondria]
   Genes: ACADL

263. (No6)
   1.4468e-05 prot_P11310 [extracellular] + pmet_HMR_3427 [mitochondria] => 10 acetyl-CoA [mitochondria] + 5 FADH2 [mitochondria] + 9 H+ [mitochondria] + 9 NADH [mitochondria]
   Genes: ACADM

264. (No7)
   4.9017e-08 prot_P30084 [extracellular] + pmet_HMR_3427 [mitochondria] => 10 acetyl-CoA [mitochondria] + 5 FADH2 [mitochondria] + 9 H+ [mitochondria] + 9 NADH [mitochondria]
   Genes: ECHS1

265. (No8)
   1.8769e-05 prot_P55084 [extracellular] + pmet_HMR_3427 [mitochondria] => 10 acetyl-CoA [mitochondria] + 5 FADH2 [mitochondria] + 9 H+ [mitochondria] + 9 NADH [mitochondria]
   Genes: HADHB

266. (No9)
   1.3759e-06 prot_Q16836 [extracellular] + pmet_HMR_3427 [mitochondria] => 10 acetyl-CoA [mitochondria] + 5 FADH2 [mitochondria] + 9 H+ [mitochondria] + 9 NADH [mitochondria]
   Genes: HADH

267. (No10)
   1.8769e-05 prot_P42765 [extracellular] + pmet_HMR_3427 [mitochondria] => 10 acetyl-CoA [mitochondria] + 5 FADH2 [mitochondria] + 9 H+ [mitochondria] + 9 NADH [mitochondria]
   Genes: ACAA2

268. (No11)
   2.8637e-08 prot_Q9H845 [extracellular] + pmet_HMR_3427 [mitochondria] => 10 acetyl-CoA [mitochondria] + 5 FADH2 [mitochondria] + 9 H+ [mitochondria] + 9 NADH [mitochondria]
   Genes: ACAD9

269. (arm)
   (5Z,8Z,11Z,14Z,17Z)-eicosapentaenoyl-CoA + 9 CoA + 4 FAD + 9 H2O + 9 NAD+ => pmet_HMR_3428  (mitochondria)
   Genes: ACAA1 or HSD17B10 or ACADVL or HADHA or ACADL or ACADM or ECHS1 or HADHB or HADH or ACAA2 or ACAD9

270. (No1)
   1.8769e-05 prot_P09110 [extracellular] + pmet_HMR_3428 [mitochondria] => 10 acetyl-CoA [mitochondria] + 4 FADH2 [mitochondria] + 9 H+ [mitochondria] + 9 NADH [mitochondria]
   Genes: ACAA1

271. (No2)
   1.3759e-06 prot_Q99714 [extracellular] + pmet_HMR_3428 [mitochondria] => 10 acetyl-CoA [mitochondria] + 4 FADH2 [mitochondria] + 9 H+ [mitochondria] + 9 NADH [mitochondria]
   Genes: HSD17B10

272. (No3)
   6.825e-06 prot_P49748 [extracellular] + pmet_HMR_3428 [mitochondria] => 10 acetyl-CoA [mitochondria] + 4 FADH2 [mitochondria] + 9 H+ [mitochondria] + 9 NADH [mitochondria]
   Genes: ACADVL

273. (No4)
   2.3837e-06 prot_P40939 [extracellular] + pmet_HMR_3428 [mitochondria] => 10 acetyl-CoA [mitochondria] + 4 FADH2 [mitochondria] + 9 H+ [mitochondria] + 9 NADH [mitochondria]
   Genes: HADHA

274. (No5)
   0.00012346 prot_P28330 [extracellular] + pmet_HMR_3428 [mitochondria] => 10 acetyl-CoA [mitochondria] + 4 FADH2 [mitochondria] + 9 H+ [mitochondria] + 9 NADH [mitochondria]
   Genes: ACADL

275. (No6)
   1.4468e-05 prot_P11310 [extracellular] + pmet_HMR_3428 [mitochondria] => 10 acetyl-CoA [mitochondria] + 4 FADH2 [mitochondria] + 9 H+ [mitochondria] + 9 NADH [mitochondria]
   Genes: ACADM

276. (No7)
   4.9017e-08 prot_P30084 [extracellular] + pmet_HMR_3428 [mitochondria] => 10 acetyl-CoA [mitochondria] + 4 FADH2 [mitochondria] + 9 H+ [mitochondria] + 9 NADH [mitochondria]
   Genes: ECHS1

277. (No8)
   1.8769e-05 prot_P55084 [extracellular] + pmet_HMR_3428 [mitochondria] => 10 acetyl-CoA [mitochondria] + 4 FADH2 [mitochondria] + 9 H+ [mitochondria] + 9 NADH [mitochondria]
   Genes: HADHB

278. (No9)
   1.3759e-06 prot_Q16836 [extracellular] + pmet_HMR_3428 [mitochondria] => 10 acetyl-CoA [mitochondria] + 4 FADH2 [mitochondria] + 9 H+ [mitochondria] + 9 NADH [mitochondria]
   Genes: HADH

279. (No10)
   1.8769e-05 prot_P42765 [extracellular] + pmet_HMR_3428 [mitochondria] => 10 acetyl-CoA [mitochondria] + 4 FADH2 [mitochondria] + 9 H+ [mitochondria] + 9 NADH [mitochondria]
   Genes: ACAA2

280. (No11)
   2.8637e-08 prot_Q9H845 [extracellular] + pmet_HMR_3428 [mitochondria] => 10 acetyl-CoA [mitochondria] + 4 FADH2 [mitochondria] + 9 H+ [mitochondria] + 9 NADH [mitochondria]
   Genes: ACAD9

281. (arm)
   (7Z,10Z,13Z,16Z,19Z)-docosapentaenoyl-CoA + 10 CoA + 5 FAD + 10 H2O + 10 NAD+ => pmet_HMR_3429  (mitochondria)
   Genes: ACAA1 or HSD17B10 or ACADVL or HADHA or ACADL or ACADM or ECHS1 or HADHB or HADH or ACAA2 or ACAD9

282. (No1)
   1.8769e-05 prot_P09110 [extracellular] + pmet_HMR_3429 [mitochondria] => 11 acetyl-CoA [mitochondria] + 5 FADH2 [mitochondria] + 10 H+ [mitochondria] + 10 NADH [mitochondria]
   Genes: ACAA1

283. (No2)
   1.5288e-06 prot_Q99714 [extracellular] + pmet_HMR_3429 [mitochondria] => 11 acetyl-CoA [mitochondria] + 5 FADH2 [mitochondria] + 10 H+ [mitochondria] + 10 NADH [mitochondria]
   Genes: HSD17B10

284. (No3)
   6.825e-06 prot_P49748 [extracellular] + pmet_HMR_3429 [mitochondria] => 11 acetyl-CoA [mitochondria] + 5 FADH2 [mitochondria] + 10 H+ [mitochondria] + 10 NADH [mitochondria]
   Genes: ACADVL

285. (No4)
   2.3837e-06 prot_P40939 [extracellular] + pmet_HMR_3429 [mitochondria] => 11 acetyl-CoA [mitochondria] + 5 FADH2 [mitochondria] + 10 H+ [mitochondria] + 10 NADH [mitochondria]
   Genes: HADHA

286. (No5)
   0.00012346 prot_P28330 [extracellular] + pmet_HMR_3429 [mitochondria] => 11 acetyl-CoA [mitochondria] + 5 FADH2 [mitochondria] + 10 H+ [mitochondria] + 10 NADH [mitochondria]
   Genes: ACADL

287. (No6)
   1.4468e-05 prot_P11310 [extracellular] + pmet_HMR_3429 [mitochondria] => 11 acetyl-CoA [mitochondria] + 5 FADH2 [mitochondria] + 10 H+ [mitochondria] + 10 NADH [mitochondria]
   Genes: ACADM

288. (No7)
   4.9017e-08 prot_P30084 [extracellular] + pmet_HMR_3429 [mitochondria] => 11 acetyl-CoA [mitochondria] + 5 FADH2 [mitochondria] + 10 H+ [mitochondria] + 10 NADH [mitochondria]
   Genes: ECHS1

289. (No8)
   1.8769e-05 prot_P55084 [extracellular] + pmet_HMR_3429 [mitochondria] => 11 acetyl-CoA [mitochondria] + 5 FADH2 [mitochondria] + 10 H+ [mitochondria] + 10 NADH [mitochondria]
   Genes: HADHB

290. (No9)
   1.5288e-06 prot_Q16836 [extracellular] + pmet_HMR_3429 [mitochondria] => 11 acetyl-CoA [mitochondria] + 5 FADH2 [mitochondria] + 10 H+ [mitochondria] + 10 NADH [mitochondria]
   Genes: HADH

291. (No10)
   1.8769e-05 prot_P42765 [extracellular] + pmet_HMR_3429 [mitochondria] => 11 acetyl-CoA [mitochondria] + 5 FADH2 [mitochondria] + 10 H+ [mitochondria] + 10 NADH [mitochondria]
   Genes: ACAA2

292. (No11)
   2.8637e-08 prot_Q9H845 [extracellular] + pmet_HMR_3429 [mitochondria] => 11 acetyl-CoA [mitochondria] + 5 FADH2 [mitochondria] + 10 H+ [mitochondria] + 10 NADH [mitochondria]
   Genes: ACAD9

293. (arm)
   (4Z,7Z,10Z,13Z,16Z,19Z)-docosahexaenoyl-CoA + 10 CoA + 4 FAD + 10 H2O + 10 NAD+ => pmet_HMR_3430  (mitochondria)
   Genes: ACAA1 or HSD17B10 or ACADVL or HADHA or ACADL or ACADM or ECHS1 or HADHB or HADH or ACAA2 or ACAD9

294. (No1)
   1.8769e-05 prot_P09110 [extracellular] + pmet_HMR_3430 [mitochondria] => 11 acetyl-CoA [mitochondria] + 4 FADH2 [mitochondria] + 10 H+ [mitochondria] + 10 NADH [mitochondria]
   Genes: ACAA1

295. (No2)
   1.5288e-06 prot_Q99714 [extracellular] + pmet_HMR_3430 [mitochondria] => 11 acetyl-CoA [mitochondria] + 4 FADH2 [mitochondria] + 10 H+ [mitochondria] + 10 NADH [mitochondria]
   Genes: HSD17B10

296. (No3)
   6.825e-06 prot_P49748 [extracellular] + pmet_HMR_3430 [mitochondria] => 11 acetyl-CoA [mitochondria] + 4 FADH2 [mitochondria] + 10 H+ [mitochondria] + 10 NADH [mitochondria]
   Genes: ACADVL

297. (No4)
   2.3837e-06 prot_P40939 [extracellular] + pmet_HMR_3430 [mitochondria] => 11 acetyl-CoA [mitochondria] + 4 FADH2 [mitochondria] + 10 H+ [mitochondria] + 10 NADH [mitochondria]
   Genes: HADHA

298. (No5)
   0.00012346 prot_P28330 [extracellular] + pmet_HMR_3430 [mitochondria] => 11 acetyl-CoA [mitochondria] + 4 FADH2 [mitochondria] + 10 H+ [mitochondria] + 10 NADH [mitochondria]
   Genes: ACADL

299. (No6)
   1.4468e-05 prot_P11310 [extracellular] + pmet_HMR_3430 [mitochondria] => 11 acetyl-CoA [mitochondria] + 4 FADH2 [mitochondria] + 10 H+ [mitochondria] + 10 NADH [mitochondria]
   Genes: ACADM

300. (No7)
   4.9017e-08 prot_P30084 [extracellular] + pmet_HMR_3430 [mitochondria] => 11 acetyl-CoA [mitochondria] + 4 FADH2 [mitochondria] + 10 H+ [mitochondria] + 10 NADH [mitochondria]
   Genes: ECHS1

301. (No8)
   1.8769e-05 prot_P55084 [extracellular] + pmet_HMR_3430 [mitochondria] => 11 acetyl-CoA [mitochondria] + 4 FADH2 [mitochondria] + 10 H+ [mitochondria] + 10 NADH [mitochondria]
   Genes: HADHB

302. (No9)
   1.5288e-06 prot_Q16836 [extracellular] + pmet_HMR_3430 [mitochondria] => 11 acetyl-CoA [mitochondria] + 4 FADH2 [mitochondria] + 10 H+ [mitochondria] + 10 NADH [mitochondria]
   Genes: HADH

303. (No10)
   1.8769e-05 prot_P42765 [extracellular] + pmet_HMR_3430 [mitochondria] => 11 acetyl-CoA [mitochondria] + 4 FADH2 [mitochondria] + 10 H+ [mitochondria] + 10 NADH [mitochondria]
   Genes: ACAA2

304. (No11)
   2.8637e-08 prot_Q9H845 [extracellular] + pmet_HMR_3430 [mitochondria] => 11 acetyl-CoA [mitochondria] + 4 FADH2 [mitochondria] + 10 H+ [mitochondria] + 10 NADH [mitochondria]
   Genes: ACAD9

305. (arm)
   (11Z,14Z,17Z)-eicosatrienoyl-CoA + 9 CoA + 6 FAD + 9 H2O + 9 NAD+ => pmet_HMR_3431  (mitochondria)
   Genes: ACAA1 or HSD17B10 or ACADVL or HADHA or ACADL or ACADM or ECHS1 or HADHB or HADH or ACAA2 or ACAD9

306. (No1)
   1.8769e-05 prot_P09110 [extracellular] + pmet_HMR_3431 [mitochondria] => 10 acetyl-CoA [mitochondria] + 6 FADH2 [mitochondria] + 9 H+ [mitochondria] + 9 NADH [mitochondria]
   Genes: ACAA1

307. (No2)
   1.3759e-06 prot_Q99714 [extracellular] + pmet_HMR_3431 [mitochondria] => 10 acetyl-CoA [mitochondria] + 6 FADH2 [mitochondria] + 9 H+ [mitochondria] + 9 NADH [mitochondria]
   Genes: HSD17B10

308. (No3)
   6.825e-06 prot_P49748 [extracellular] + pmet_HMR_3431 [mitochondria] => 10 acetyl-CoA [mitochondria] + 6 FADH2 [mitochondria] + 9 H+ [mitochondria] + 9 NADH [mitochondria]
   Genes: ACADVL

309. (No4)
   2.3837e-06 prot_P40939 [extracellular] + pmet_HMR_3431 [mitochondria] => 10 acetyl-CoA [mitochondria] + 6 FADH2 [mitochondria] + 9 H+ [mitochondria] + 9 NADH [mitochondria]
   Genes: HADHA

310. (No5)
   0.00012346 prot_P28330 [extracellular] + pmet_HMR_3431 [mitochondria] => 10 acetyl-CoA [mitochondria] + 6 FADH2 [mitochondria] + 9 H+ [mitochondria] + 9 NADH [mitochondria]
   Genes: ACADL

311. (No6)
   1.4468e-05 prot_P11310 [extracellular] + pmet_HMR_3431 [mitochondria] => 10 acetyl-CoA [mitochondria] + 6 FADH2 [mitochondria] + 9 H+ [mitochondria] + 9 NADH [mitochondria]
   Genes: ACADM

312. (No7)
   4.9017e-08 prot_P30084 [extracellular] + pmet_HMR_3431 [mitochondria] => 10 acetyl-CoA [mitochondria] + 6 FADH2 [mitochondria] + 9 H+ [mitochondria] + 9 NADH [mitochondria]
   Genes: ECHS1

313. (No8)
   1.8769e-05 prot_P55084 [extracellular] + pmet_HMR_3431 [mitochondria] => 10 acetyl-CoA [mitochondria] + 6 FADH2 [mitochondria] + 9 H+ [mitochondria] + 9 NADH [mitochondria]
   Genes: HADHB

314. (No9)
   1.3759e-06 prot_Q16836 [extracellular] + pmet_HMR_3431 [mitochondria] => 10 acetyl-CoA [mitochondria] + 6 FADH2 [mitochondria] + 9 H+ [mitochondria] + 9 NADH [mitochondria]
   Genes: HADH

315. (No10)
   1.8769e-05 prot_P42765 [extracellular] + pmet_HMR_3431 [mitochondria] => 10 acetyl-CoA [mitochondria] + 6 FADH2 [mitochondria] + 9 H+ [mitochondria] + 9 NADH [mitochondria]
   Genes: ACAA2

316. (No11)
   2.8637e-08 prot_Q9H845 [extracellular] + pmet_HMR_3431 [mitochondria] => 10 acetyl-CoA [mitochondria] + 6 FADH2 [mitochondria] + 9 H+ [mitochondria] + 9 NADH [mitochondria]
   Genes: ACAD9

317. (arm)
   13,16,19-docosatrienoyl-CoA + 10 CoA + 7 FAD + 10 H2O + 10 NAD+ => pmet_HMR_3432  (mitochondria)
   Genes: ACAA1 or HSD17B10 or ACADVL or HADHA or ACADL or ACADM or ECHS1 or HADHB or HADH or ACAA2 or ACAD9

318. (No1)
   1.8769e-05 prot_P09110 [extracellular] + pmet_HMR_3432 [mitochondria] => 11 acetyl-CoA [mitochondria] + 7 FADH2 [mitochondria] + 10 H+ [mitochondria] + 10 NADH [mitochondria]
   Genes: ACAA1

319. (No2)
   1.5288e-06 prot_Q99714 [extracellular] + pmet_HMR_3432 [mitochondria] => 11 acetyl-CoA [mitochondria] + 7 FADH2 [mitochondria] + 10 H+ [mitochondria] + 10 NADH [mitochondria]
   Genes: HSD17B10

320. (No3)
   6.825e-06 prot_P49748 [extracellular] + pmet_HMR_3432 [mitochondria] => 11 acetyl-CoA [mitochondria] + 7 FADH2 [mitochondria] + 10 H+ [mitochondria] + 10 NADH [mitochondria]
   Genes: ACADVL

321. (No4)
   2.3837e-06 prot_P40939 [extracellular] + pmet_HMR_3432 [mitochondria] => 11 acetyl-CoA [mitochondria] + 7 FADH2 [mitochondria] + 10 H+ [mitochondria] + 10 NADH [mitochondria]
   Genes: HADHA

322. (No5)
   0.00012346 prot_P28330 [extracellular] + pmet_HMR_3432 [mitochondria] => 11 acetyl-CoA [mitochondria] + 7 FADH2 [mitochondria] + 10 H+ [mitochondria] + 10 NADH [mitochondria]
   Genes: ACADL

323. (No6)
   1.4468e-05 prot_P11310 [extracellular] + pmet_HMR_3432 [mitochondria] => 11 acetyl-CoA [mitochondria] + 7 FADH2 [mitochondria] + 10 H+ [mitochondria] + 10 NADH [mitochondria]
   Genes: ACADM

324. (No7)
   4.9017e-08 prot_P30084 [extracellular] + pmet_HMR_3432 [mitochondria] => 11 acetyl-CoA [mitochondria] + 7 FADH2 [mitochondria] + 10 H+ [mitochondria] + 10 NADH [mitochondria]
   Genes: ECHS1

325. (No8)
   1.8769e-05 prot_P55084 [extracellular] + pmet_HMR_3432 [mitochondria] => 11 acetyl-CoA [mitochondria] + 7 FADH2 [mitochondria] + 10 H+ [mitochondria] + 10 NADH [mitochondria]
   Genes: HADHB

326. (No9)
   1.5288e-06 prot_Q16836 [extracellular] + pmet_HMR_3432 [mitochondria] => 11 acetyl-CoA [mitochondria] + 7 FADH2 [mitochondria] + 10 H+ [mitochondria] + 10 NADH [mitochondria]
   Genes: HADH

327. (No10)
   1.8769e-05 prot_P42765 [extracellular] + pmet_HMR_3432 [mitochondria] => 11 acetyl-CoA [mitochondria] + 7 FADH2 [mitochondria] + 10 H+ [mitochondria] + 10 NADH [mitochondria]
   Genes: ACAA2

328. (No11)
   2.8637e-08 prot_Q9H845 [extracellular] + pmet_HMR_3432 [mitochondria] => 11 acetyl-CoA [mitochondria] + 7 FADH2 [mitochondria] + 10 H+ [mitochondria] + 10 NADH [mitochondria]
   Genes: ACAD9

329. (arm)
   10,13,16,19-docosatetraenoyl-CoA + 10 CoA + 6 FAD + 10 H2O + 10 NAD+ => pmet_HMR_3433  (mitochondria)
   Genes: ACAA1 or HSD17B10 or ACADVL or HADHA or ACADL or ACADM or ECHS1 or HADHB or HADH or ACAA2 or ACAD9

330. (No1)
   1.8769e-05 prot_P09110 [extracellular] + pmet_HMR_3433 [mitochondria] => 11 acetyl-CoA [mitochondria] + 6 FADH2 [mitochondria] + 10 H+ [mitochondria] + 10 NADH [mitochondria]
   Genes: ACAA1

331. (No2)
   1.5288e-06 prot_Q99714 [extracellular] + pmet_HMR_3433 [mitochondria] => 11 acetyl-CoA [mitochondria] + 6 FADH2 [mitochondria] + 10 H+ [mitochondria] + 10 NADH [mitochondria]
   Genes: HSD17B10

332. (No3)
   6.825e-06 prot_P49748 [extracellular] + pmet_HMR_3433 [mitochondria] => 11 acetyl-CoA [mitochondria] + 6 FADH2 [mitochondria] + 10 H+ [mitochondria] + 10 NADH [mitochondria]
   Genes: ACADVL

333. (No4)
   2.3837e-06 prot_P40939 [extracellular] + pmet_HMR_3433 [mitochondria] => 11 acetyl-CoA [mitochondria] + 6 FADH2 [mitochondria] + 10 H+ [mitochondria] + 10 NADH [mitochondria]
   Genes: HADHA

334. (No5)
   0.00012346 prot_P28330 [extracellular] + pmet_HMR_3433 [mitochondria] => 11 acetyl-CoA [mitochondria] + 6 FADH2 [mitochondria] + 10 H+ [mitochondria] + 10 NADH [mitochondria]
   Genes: ACADL

335. (No6)
   1.4468e-05 prot_P11310 [extracellular] + pmet_HMR_3433 [mitochondria] => 11 acetyl-CoA [mitochondria] + 6 FADH2 [mitochondria] + 10 H+ [mitochondria] + 10 NADH [mitochondria]
   Genes: ACADM

336. (No7)
   4.9017e-08 prot_P30084 [extracellular] + pmet_HMR_3433 [mitochondria] => 11 acetyl-CoA [mitochondria] + 6 FADH2 [mitochondria] + 10 H+ [mitochondria] + 10 NADH [mitochondria]
   Genes: ECHS1

337. (No8)
   1.8769e-05 prot_P55084 [extracellular] + pmet_HMR_3433 [mitochondria] => 11 acetyl-CoA [mitochondria] + 6 FADH2 [mitochondria] + 10 H+ [mitochondria] + 10 NADH [mitochondria]
   Genes: HADHB

338. (No9)
   1.5288e-06 prot_Q16836 [extracellular] + pmet_HMR_3433 [mitochondria] => 11 acetyl-CoA [mitochondria] + 6 FADH2 [mitochondria] + 10 H+ [mitochondria] + 10 NADH [mitochondria]
   Genes: HADH

339. (No10)
   1.8769e-05 prot_P42765 [extracellular] + pmet_HMR_3433 [mitochondria] => 11 acetyl-CoA [mitochondria] + 6 FADH2 [mitochondria] + 10 H+ [mitochondria] + 10 NADH [mitochondria]
   Genes: ACAA2

340. (No11)
   2.8637e-08 prot_Q9H845 [extracellular] + pmet_HMR_3433 [mitochondria] => 11 acetyl-CoA [mitochondria] + 6 FADH2 [mitochondria] + 10 H+ [mitochondria] + 10 NADH [mitochondria]
   Genes: ACAD9